One subsystem of gapfilled_cpd00201_c0 (C-CoMP-STC/GEM-mit1002), a genome-scale metabolic model of an organism or community that the file does not name: 13 reactions and 13 genes.
The model file names no subsystems; reactions are grouped by the subsystem or pathway that their identifiers have in BiGG, VMH, KEGG or MetaCyc, so a group may be only a fragment of its pathway.

- H2O + Phosphoenolpyruvate + D-Arabinose5-phosphate → Phosphate + 3-Deoxy-D-manno-octulosonate8-phosphate in the cytosol. phosphoenolpyruvate:D-arabinose-5-phosphate C-(1-carboxyvinyl)transferase (phosphate-hydrolysing, 2-carboxy-2-oxoethyl-forming) (EC 2.5.1.55, 4.1.2.16), encoded by 1456.
- H2O + 3-Deoxy-D-manno-octulosonate8-phosphate → Phosphate + KDO in the cytosol. 3-Deoxy-D-manno-octulosonate-8-phosphate 8-phosphohydrolase (EC 3.1.3.45), encoded by 811.
- CTP + KDO → PPi + H+ + CMP-KDO in the cytosol. CTP:3-deoxy-D-manno-octulosonate cytidylyltransferase (EC 2.7.7.38), encoded by 1851.
- CMP-KDO + KDO-lipid IV(A) ⇌ CMP + H+ + kdo2-lipid iva in the cytosol. CMP-3-deoxy-D-manno-oct-2-ulosonate:(KDO)-lipid IVA 3-deoxy-D-manno-oct-2-ulosonate transferase (EC 2.4.99.13), encoded by 378.
- kdo2-lipid iva + Dodecanoyl-ACP → Lauroyl-KDO2-lipid IV(A) + ACP in the cytosol. Endotoxin Synthesis (lauroyl transferase) (EC 2.3.1.-, 2.3.1.241), encoded by 2781.
- CMP-KDO + Lipid IV(A) ⇌ CMP + H+ + KDO-lipid IV(A) in the cytosol. CMP-3-deoxy-D-manno-oct-2-ulosonate:lipid IVA 3-deoxy-D-manno-oct-2-ulosonate transferase (EC 2.4.99.12), encoded by 378.
- ATP + KDO-lipid IV(A) → ADP + H+ + 4-O-Phospho-alpha-Kdo-(2->6)-lipid IVA in the cytosol. ATP:(KDO)-lipid IVA 3-deoxy-alpha-D-manno-oct-2-ulopyranose 4-phosphotransferase (EC 2.7.1.166), encoded by 55.
- UDP-N-acetylglucosamine + H+ + HMA → UDP-3-O-(beta-hydroxymyristoyl)-N-acetylglucosamine + ACP in the cytosol. (R)-3-Hydroxytetradecanoly-[acyl-carrier-protein]:UDP-N-acetyl-glucosamine 3-O-(3-hydroxytetradecanoyl)transferase (EC 2.3.1.129), encoded by 989 or 1665.
- H2O + UDP-3-O-(beta-hydroxymyristoyl)-N-acetylglucosamine ⇌ Acetate + UDP-3-O-(beta-hydroxymyristoyl)-D-glucosamine in the cytosol. UDP-3-O-[(3R)-3-hydroxymyristoyl]-N-acetylglucosamine amidohydrolase (EC 3.5.1.108), encoded by 2916.
- UDP-3-O-(beta-hydroxymyristoyl)-D-glucosamine + HMA → UDP-2,3-bis(3-hydroxytetradecanoyl)glucosamine + ACP in the cytosol. (3R)-3-hydroxymyristoyl-[acyl-carrier protein]:UDP-3-O-[(3R)-3-hydroxymyristoyl]-alpha-D-glucosamine N-acetyltransferase (EC 2.3.1.191), encoded by 2613.
- UDP-2,3-bis(3-hydroxytetradecanoyl)glucosamine + Lipid X ⇌ UDP + Lipid A disaccharide in the cytosol. UDP-2,3-bis(3-hydroxytetradecanoyl)glucosamine:2,3-bis-(3-hydroxytetradecanoyl)-alpha-D-glucosaminyl-1-phosphate 2,3-bis(3-hydroxytetradecanoyl)-glucosaminyltransferase (EC 2.4.1.182), encoded by 990.
- ATP + Lipid A disaccharide → ADP + H+ + Lipid IV(A) in the cytosol. ATP:2,3,2',3'-tetrakis(3-hydroxytetradecanoyl)-D-glucosaminyl-beta-D-1,6-glucosaminyl-alpha-phosphate 4-O'-phosphotransferase (EC 2.7.1.130), encoded by 1849.
- H2O + UDP-2,3-bis(3-hydroxytetradecanoyl)glucosamine → 2 H+ + UMP + Lipid X in the cytosol. UDP-2,3-bis[(3R)-3-hydroxymyristoyl]-alpha-D-glucosamine 2,3-bis[(3R)-3-hydroxymyristoyl]-beta-D-glucosaminyl 1-phosphate phosphohydrolase (EC 3.6.1.54), encoded by 2417.

Subsystem: Lipopolysaccharide biosynthesis